Carbon fixation in photosynthetic organisms in Corynebacterium efficiens (strain DSM 44549 / YS-314 / AJ 12310 / JCM 11189 / NBRC 100395)
Subsystem of Path2Models BMID000000141071, a genome-scale metabolic model of Corynebacterium efficiens (strain DSM 44549 / YS-314 / AJ 12310 / JCM 11189 / NBRC 100395). It holds 21 reactions and 29 genes.
The model assigns no subsystems; reactions are grouped by the KEGG pathway of their KEGG reaction, so a group may be only a fragment of its pathway. Arrows are two-way because the pipeline did not curate directions.

1. D-fructose-1,6-bisphosphate D-glyceraldehyde-3-phosphate-lyase (glycerone-phosphate-forming), EC 4.1.2.13
   D-fructofuranose 1,6-bisphosphate(4-) <=> D-glyceraldehyde 3-phosphate + glycerone phosphate  (intracellular)
   Genes: CE2601 or MetaCyc_GJW8_2656_MONOMER

2. D-glyceraldehyde-3-phosphate:NAD+ oxidoreductase (phosphorylating), EC 1.2.1.12, 1.2.1.13, 1.2.1.59
   H(+) + NADH(2-) + 3-phosphonato-D-glyceroyl phosphate(4-) <=> D-glyceraldehyde 3-phosphate + NAD(+) + phosphate  (intracellular)
   Genes: CE1008 or CE1706 or MetaCyc_GJW8_1025_MONOMER or MetaCyc_GJW8_1735_MONOMER

3. D-glyceraldehyde-3-phosphate aldose-ketose-isomerase, EC 5.3.1.1
   glycerone phosphate <=> D-glyceraldehyde 3-phosphate  (intracellular)
   Genes: CE1704 or MetaCyc_GJW8_1733_MONOMER

4. Sedoheptulose-7-phosphate:D-glyceraldehyde-3-phosphate glycolaldehyde transferase, EC 2.2.1.1
   sedoheptulose 7-phosphate(2-) + D-glyceraldehyde 3-phosphate <=> D-xylulose 5-phosphate(2-) + D-ribose 5-phosphate  (intracellular)
   Genes: CE1694 or MetaCyc_GJW8_1723_MONOMER

5. D-ribose-5-phosphate aldose-ketose-isomerase, EC 5.3.1.20, 5.3.1.6
   D-ribulose 5-phosphate(2-) <=> D-ribose 5-phosphate  (intracellular)
   Genes: CE2318 or MetaCyc_GJW8_2359_MONOMER

6. D-Ribulose-5-phosphate 3-epimerase, EC 5.1.3.1
   D-xylulose 5-phosphate(2-) <=> D-ribulose 5-phosphate(2-)  (intracellular)
   Genes: CE1717 or MetaCyc_GJW8_1746_MONOMER

7. D-Fructose 6-phosphate:D-glyceraldehyde-3-phosphate glycolaldehyde transferase, EC 2.2.1.1
   D-xylulose 5-phosphate(2-) + D-erythrose 4-phosphate(2-) <=> D-glyceraldehyde 3-phosphate + beta-D-fructofuranose 6-phosphate(2-)  (intracellular)
   Genes: CE1694 or MetaCyc_GJW8_1723_MONOMER

8. D-glyceraldehyde-3-phosphate:NADP+ oxidoreductase (phosphorylating), EC 1.2.1.13, 1.2.1.59
   H(+) + 3-phosphonato-D-glyceroyl phosphate(4-) + NADPH <=> NADP(+) + D-glyceraldehyde 3-phosphate + phosphate  (intracellular)
   Genes: CE1008 or CE1706

9. D-Xylulose 5-phosphate D-glyceraldehyde-3-phosphate-lyase (adding phosphate; acetyl-phosphate-forming), EC 4.1.2.22, 4.1.2.9
   H2O + acetyl phosphate(2-) + D-glyceraldehyde 3-phosphate <=> D-xylulose 5-phosphate(2-) + phosphate  (intracellular)
   Genes: MetaCyc_GJW8_413_MONOMER

10. (S)-malate:NADP+ oxidoreductase, EC 1.1.1.299, 1.1.1.82
   H(+) + oxaloacetate + NADPH <=> NADP(+) + (S)-malate  (intracellular)
   Genes: CE2285

11. (S)-malate:NAD+ oxidoreductase, EC 1.1.1.299, 1.1.1.37, 1.1.1.38
   H(+) + NADH(2-) + oxaloacetate <=> NAD(+) + (S)-malate  (intracellular)
   Genes: CE2285 or MetaCyc_GJW8_2324_MONOMER

12. (S)-malate:NAD+ oxidoreductase (decarboxylating), EC 1.1.1.38, 1.1.1.39, 1.1.1.40, 4.1.1.3
   NAD(+) + (S)-malate <=> NADH(2-) + CO(2) + pyruvate  (intracellular)
   Genes: CE2839 or MetaCyc_GJW8_2897_MONOMER

13. phosphate:oxaloacetate carboxy-lyase (adding phosphate;phosphoenolpyruvate-forming), EC 4.1.1.31
   H(+) + oxaloacetate + phosphate <=> CO(2) + H2O + phosphoenolpyruvate  (intracellular)
   Genes: CE1703 or CE2691

14. ATP:oxaloacetate carboxy-lyase (transphosphorylating;phosphoenolpyruvate-forming), EC 4.1.1.49
   CO(2) + ADP + phosphoenolpyruvate <=> ATP + oxaloacetate  (intracellular)
   Genes: CE1703 or CE2691

15. L-Aspartate:2-oxoglutarate aminotransferase, EC 2.6.1.1
   oxaloacetate + L-glutamate <=> 2-oxoglutarate + L-aspartate(1-)  (intracellular)
   Genes: CE2661 or MetaCyc_GJW8_2543_MONOMER

16. L-Alanine:2-oxoglutarate aminotransferase, EC 2.6.1.2
   pyruvate + L-glutamate <=> 2-oxoglutarate + L-alanine zwitterion  (intracellular)
   Genes: CE2661 or MetaCyc_GJW8_2716_MONOMER

17. (S)-Malate:NADP+ oxidoreductase(oxaloacetate-decarboxylating), EC 1.1.1.38, 1.1.1.39, 1.1.1.40, 4.1.1.3
   CO(2) + pyruvate + NADPH <=> NADP(+) + (S)-malate  (intracellular)
   Genes: MetaCyc_GJW8_2897_MONOMER

18. D-Fructose-1,6-bisphosphate 1-phosphohydrolase, EC 3.1.3.11
   H2O + D-fructofuranose 1,6-bisphosphate(4-) <=> beta-D-fructofuranose 6-phosphate(2-) + phosphate  (intracellular)
   Genes: CE1075 or CE1348 or MetaCyc_GJW8_1094_MONOMER

19. D-fructose-6-phosphate D-erythrose-4-phosphate-lyase (adding phosphate; acetyl-phosphate-forming), EC 4.1.2.22, 4.1.2.9
   H2O + D-erythrose 4-phosphate(2-) + acetyl phosphate(2-) <=> beta-D-fructofuranose 6-phosphate(2-) + phosphate  (intracellular)
   Genes: MetaCyc_GJW8_413_MONOMER

20. Sedoheptulose 1,7-bisphosphate D-glyceraldehyde-3-phosphate-lyase, EC 4.1.2.-, 4.1.2.13
   D-erythrose 4-phosphate(2-) + glycerone phosphate <=> sedoheptulose 1,7-bisphosphate(4-)  (intracellular)
   Genes: CE2601

21. ATP:3-phospho-D-glycerate 1-phosphotransferase, EC 2.7.2.3
   3-phosphonato-D-glyceroyl phosphate(4-) + ADP <=> 3-phospho-D-glycerate + ATP  (intracellular)
   Genes: CE1705 or MetaCyc_GJW8_1734_MONOMER

Genes: CE2601, MetaCyc_GJW8_2656_MONOMER, CE1008, CE1706, MetaCyc_GJW8_1025_MONOMER, MetaCyc_GJW8_1735_MONOMER, CE1704, MetaCyc_GJW8_1733_MONOMER, CE1075, CE1348, MetaCyc_GJW8_1094_MONOMER, CE1705, MetaCyc_GJW8_1734_MONOMER, CE2285, MetaCyc_GJW8_2324_MONOMER, CE1694, MetaCyc_GJW8_1723_MONOMER, CE2318, MetaCyc_GJW8_2359_MONOMER, CE1717, MetaCyc_GJW8_1746_MONOMER, CE2661, MetaCyc_GJW8_2716_MONOMER, CE1703, CE2691, CE2839, MetaCyc_GJW8_2897_MONOMER, MetaCyc_GJW8_2543_MONOMER, MetaCyc_GJW8_413_MONOMER